AGORA2 Salmonella enterica subsp arizonae serovar 62 z4 z23: Fatty acid oxidation
Organism: Salmonella enterica subsp arizonae serovar 62 z4 z23
10 reactions and 8 genes.

1. acetyl-CoA C-acyltransferase (butanoyl-CoA) (r) (ACACT2r), EC 2.3.1.16
   Acetyl-CoA + Butanoyl-CoA ⇌ 3-Oxohexanoyl-CoA + Coenzyme A  (cytosol)
   Genes: (SARI_RS02395 or SARI_RS17155) or (SARI_RS21680 or SARI_RS17155 or SARI_RS02395)
   MetaNetX MNXR343

2. acetyl-CoA C-acyltransferase (hexanoyl-CoA) (r) (ACACT3r), EC 2.3.1.16
   Acetyl-CoA + Hexanoyl-CoA (n-C6:0CoA) ⇌ 3-Oxooctanoyl-CoA + Coenzyme A  (cytosol)
   Genes: SARI_RS02395 or SARI_RS17155
   MetaNetX MNXR344

3. acetyl-CoA C-acyltransferase (octanoyl-CoA) (r) (ACACT4r), EC 2.3.1.16
   Acetyl-CoA + Octanoyl-CoA (n-C8:0CoA) ⇌ 3-Oxodecanoyl-CoA + Coenzyme A  (cytosol)
   Genes: SARI_RS17155 or SARI_RS02395
   MetaNetX MNXR345

4. acetyl-CoA C-acyltransferase (decanoyl-CoA) (r) (ACACT5r), EC 2.3.1.16
   Acetyl-CoA + Decanoyl-CoA (n-C10:0CoA) ⇌ 3-Oxododecanoyl-CoA + Coenzyme A  (cytosol)
   Genes: SARI_RS02395 or SARI_RS17155
   MetaNetX MNXR346

5. acetyl-CoA C-acyltransferase (dodecanoyl-CoA) (r) (ACACT6r), EC 2.3.1.16
   Acetyl-CoA + Dodecanoyl-CoA (n-C12:0CoA) ⇌ 3-Oxotetradecanoyl-CoA + Coenzyme A  (cytosol)
   Genes: SARI_RS02395 or SARI_RS17155
   MetaNetX MNXR347

6. acetyl-CoA C-acyltransferase (tetradecanoyl-CoA) (r) (ACACT7r), EC 2.3.1.16
   Acetyl-CoA + Tetradecanoyl-CoA (n-C14:0CoA) ⇌ 3-oxopalmitoyl-CoA(4-) + Coenzyme A  (cytosol)
   Genes: SARI_RS02395 or SARI_RS17155
   MetaNetX MNXR348

7. Acetyl Coenzyme A Acp Transacylase (ACOATA), EC 2.3.1.38
   acyl carrier protein + Acetyl-CoA ⇌ Acetyl-ACP + Coenzyme A  (cytosol)
   Genes: SARI_RS08380 and SARI_RS08400
   MetaNetX MNXR35617

8. Butyrobetainyl-CoA conversion to crotonobetainyl-CoA (BBTCOAOX)
   gamma-butyrobetainyl-CoA + Nicotinamide adenine dinucleotide ⇌ crotonobetainyl-CoA + proton + Nicotinamide adenine dinucleotide - reduced  (cytosol)

9. crotonobetainyl-CoA: carnitine CoA transferase (CRNCBCT), EC 2.8.3.21
   L-Carnitine + crotonobetainyl-CoA ⇌ L-Carnitinyl-CoA + crotonobetaine  (cytosol)
   Genes: SARI_RS13690
   MetaNetX MNXR94174

10. Malonyl Coenzyme A-Acp Transacylase (MCOATA), EC 2.3.1.85
   acyl carrier protein + Malonyl-CoA ⇌ Coenzyme A + Malonyl-[acyl-carrier protein]  (cytosol)
   Genes: SARI_RS08395 or SARI_RS19475
   MetaNetX MNXR35619

Genes: SARI_RS02395, SARI_RS17155, SARI_RS21680, SARI_RS08380, SARI_RS08400, SARI_RS13690, SARI_RS08395, SARI_RS19475